B_wexlerae (DriesClose/Validation-PaRMMoSaHN): starch degradation II
Organism: an organism or community that the file does not name
8 reactions and 6 genes.

reaction | equation | compartment | EC | gene rule | PMID
Amylomaltase (maltotriose) | Maltose + Amylotriose <=> D-Glucose + Maltotetraose | cytosol | 2.4.1.25, 2.4.1.3 | KMAKEL_11715 or KMAKEL_13490 or KMAKEL_13500 | -
Amylomaltase (maltotetraose) | Maltose + Maltotetraose <=> D-Glucose + Maltopentaose | cytosol | 2.4.1.25, 2.4.1.3 | KMAKEL_11715 or KMAKEL_13490 or KMAKEL_13500 | -
Amylomaltase (maltopentaose) | Maltose + Maltopentaose <=> D-Glucose + Maltohexaose | cytosol | 2.4.1.25, 2.4.1.3 | KMAKEL_11715 or KMAKEL_13490 or KMAKEL_13500 | -
Amylomaltase (maltohexaose) | Maltose + Maltohexaose <=> D-Glucose + Maltoheptaose | cytosol | 2.4.1.25, 2.4.1.3 | KMAKEL_11715 or KMAKEL_13490 or KMAKEL_13500 | -
alpha or beta glcosidase (acting on maltotridecaose) | 6 H2O + Maltotridecaose-e0 => D-Glucose + 6 Maltose | extracellular space | 3.2.1.1 | KMAKEL_03100 or KMAKEL_03110 or KMAKEL_13490 or KMAKEL_15695 | -
alpha or beta glcosidase (acting on maltooctaose) | 3 H2O + Maltooctaose-e0 => 4 Maltose | extracellular space | 3.2.1.1 | KMAKEL_03100 or KMAKEL_03110 or KMAKEL_13490 or KMAKEL_15695 | -
alpha or beta glcosidase (acting on maltohexose) | 2 H2O + Maltohexaose-e0 => 3 Maltose | extracellular space | 3.2.1.1 | KMAKEL_03100 or KMAKEL_03110 or KMAKEL_13490 or KMAKEL_15695 | -
alpha or beta glcosidase (acting on maltoundecaose) | 5 H2O + Maltoundecaose-e0 => D-Glucose + 5 Maltose | extracellular space | 3.2.1.1 | KMAKEL_03100 or KMAKEL_03110 or KMAKEL_13490 or KMAKEL_15695 | -

Genes: KMAKEL_11715, KMAKEL_13490, KMAKEL_13500, KMAKEL_03100, KMAKEL_03110, KMAKEL_15695